One subsystem of modelTryMod (ZenglerLab/Thauera), a genome-scale metabolic model of an organism or community that the file does not name: 8 reactions and 16 genes.

1. 3-hydroxyacyl-CoA dehydrogenase (acetoacetyl-CoA), EC 1.1.1.35
   NAD+ + (S)-3-Hydroxybutanoyl-CoA → H+ + Acetoacetyl-CoA + NADH  (cytosol)
   Genes: (TMZ1T_RS00390) or (TMZ1T_RS03125) or (TMZ1T_RS03935) or (TMZ1T_RS04280) or (TMZ1T_RS07435) or (TMZ1T_RS07440) or (TMZ1T_RS11860) or (TMZ1T_RS14745) or (TMZ1T_RS16885)

2. 3-ketoacyl-CoA thiolase, EC 2.3.1.9
   Acetoacetyl-CoA + CoA → 2 Acetyl-CoA  (cytosol)
   Genes: (TMZ1T_RS01970) or (TMZ1T_RS03565) or (TMZ1T_RS03930) or (TMZ1T_RS03950) or (TMZ1T_RS07420) or (TMZ1T_RS11855) or (TMZ1T_RS12690)

3. 3-hydroxyacyl-CoA dehydrogenase (3-oxohexanoyl-CoA), EC 1.1.1.211, 1.1.1.35
   NAD+ + (S)-3-Hydroxyhexanoyl-CoA → H+ + 3-Oxohexanoyl-CoA + NADH  (cytosol)
   Genes: (TMZ1T_RS00390) or (TMZ1T_RS03125) or (TMZ1T_RS03935) or (TMZ1T_RS04280) or (TMZ1T_RS07435) or (TMZ1T_RS07440) or (TMZ1T_RS11860) or (TMZ1T_RS14745) or (TMZ1T_RS16885)

4. 3-hydroxyacyl-CoA dehydrogenase (3-oxooctanoyl-CoA), EC 1.1.1.211, 1.1.1.35
   NAD+ + (S)-3-Hydroxyoctanoyl-CoA → H+ + 3-Oxooctanoyl-CoA + NADH  (cytosol)
   Genes: (TMZ1T_RS00390) or (TMZ1T_RS03125) or (TMZ1T_RS03935) or (TMZ1T_RS04280) or (TMZ1T_RS07435) or (TMZ1T_RS07440) or (TMZ1T_RS11860) or (TMZ1T_RS14745) or (TMZ1T_RS16885)

5. 3-hydroxyacyl-CoA dehydrogenase (3-oxodecanoyl-CoA), EC 1.1.1.211, 1.1.1.35
   NAD+ + (S)-3-Hydroxydecanoyl-CoA → H+ + 3-Oxodecanoyl-CoA + NADH  (cytosol)
   Genes: (TMZ1T_RS00390) or (TMZ1T_RS03125) or (TMZ1T_RS03935) or (TMZ1T_RS04280) or (TMZ1T_RS07435) or (TMZ1T_RS07440) or (TMZ1T_RS11860) or (TMZ1T_RS14745) or (TMZ1T_RS16885)

6. 3-hydroxyacyl-CoA dehydrogenase (3-oxododecanoyl-CoA), EC 1.1.1.211, 1.1.1.35
   NAD+ + (S)-3-Hydroxydodecanoyl-CoA → H+ + 3-Oxododecanoyl-CoA + NADH  (cytosol)
   Genes: (TMZ1T_RS00390) or (TMZ1T_RS03125) or (TMZ1T_RS03935) or (TMZ1T_RS04280) or (TMZ1T_RS07435) or (TMZ1T_RS07440) or (TMZ1T_RS11860) or (TMZ1T_RS14745) or (TMZ1T_RS16885)

7. 3-hydroxyacyl-CoA dehydrogenase (3-oxotetradecanoyl-CoA), EC 1.1.1.211, 1.1.1.35
   NAD+ + (S)-3-Hydroxytetradecanoyl-CoA → H+ + 3-Oxotetradecanoyl-CoA + NADH  (cytosol)
   Genes: (TMZ1T_RS00390) or (TMZ1T_RS03125) or (TMZ1T_RS03935) or (TMZ1T_RS04280) or (TMZ1T_RS07435) or (TMZ1T_RS07440) or (TMZ1T_RS11860) or (TMZ1T_RS14745) or (TMZ1T_RS16885)

8. 3-hydroxyacyl-CoA dehydrogenase (3-oxohexadecanoyl-CoA), EC 1.1.1.211, 1.1.1.35
   NAD+ + (S)-3-Hydroxyhexadecanoyl-CoA → H+ + 3-Oxohexadecanoyl-CoA + NADH  (cytosol)
   Genes: (TMZ1T_RS00390) or (TMZ1T_RS03125) or (TMZ1T_RS03935) or (TMZ1T_RS04280) or (TMZ1T_RS07435) or (TMZ1T_RS07440) or (TMZ1T_RS11860) or (TMZ1T_RS14745) or (TMZ1T_RS16885)

Subsystem: Fatty Acid Metabolism